2702.336 (emmamglass/Gardnerella_Pangenome): Fructose and mannose metabolism
Organism: Gardnerella vaginalis
4 reactions and 4 genes.
The model file names no subsystems; reactions are grouped by the subsystem or pathway that their identifiers have in BiGG, VMH, KEGG or MetaCyc, so a group may be only a fragment of its pathway.
Identifiers like gva:HMPREF0424_0114 are KEGG genes, often of other species, which seem to stand in for this genome's matching genes.

1. D-Fructose 1-phosphate D-glyceraldehyde-3-phosphate-lyase, EC 4.1.2.13
   D-fructose-1-phosphate <-> D-Glyceraldehyde + Glycerone-phosphate  (cytosol)
   Genes: gva:HMPREF0424_0114

2. Protein-N(pai)-phosphohistidine:sugar N(pai)-phosphotransferase, EC 2.7.1.69
   D-Mannitol + Protein N-pros-phosphohistidine <-> 1-O-phosphonato-D-mannitol + Protein histidine  (cytosol)
   Genes: dat:HRM2_08670

3. ATP:D-fructose 6-phosphotransferase, EC 2.7.1.1, 2.7.1.4
   D-Fructose + ATP <-> 6-O-phosphonato-beta-D-fructofuranose + ADP + H+  (cytosol)
   Genes: gva:HMPREF0424_0462

4. D-Mannose 6-phosphate 1,6-phosphomutase, EC 5.4.2.8
   D-Mannose1-phosphate <-> D-mannose-6-phosphate  (cytosol)
   Genes: fsl:EJO69_03760

Genes: gva:HMPREF0424_0114, dat:HRM2_08670, gva:HMPREF0424_0462, fsl:EJO69_03760